Tyrosine metabolism - Pseudoalteromonas maricaloris SCSIO 43202
KEGG pathway pfli00350
Organism: Pseudoalteromonas maricaloris SCSIO 43202 (Prokaryotes > Bacteria > other Gammaproteobacteria > Pseudoalteromonas)
Projected from a reference pathway through KEGG orthologs, so not all of it need apply to this organism.
Class: Metabolism > Amino acid metabolism

Tyrosine degradation, tyrosine => homogentisate (module M00044, partly present)
Step 1: L-Tyrosine <=> 3-(4-Hydroxyphenyl)pyruvate. L-Tyrosine + 2-Oxoglutarate <=> 3-(4-Hydroxyphenyl)pyruvate + L-Glutamate (R00734, EC 2.6.1.1, 2.6.1.9). Catalysed by aspartate aminotransferase: CTT31_23555; aspartate aminotransferase: CTT31_12065; histidinol-phosphate aminotransferase: hisC (CTT31_11280), CTT31_21110.
Step 2: 3-(4-Hydroxyphenyl)pyruvate => Homogentisate. 3-(4-Hydroxyphenyl)pyruvate + Oxygen <=> Homogentisate + CO2 (R02521, EC 1.13.11.27). Catalysed by 4-hydroxyphenylpyruvate dioxygenase: hppD (CTT31_14230).
Step 3: Homogentisate => 4-Maleylacetoacetate. Homogentisate + Oxygen <=> 4-Maleylacetoacetate (R02519, EC 1.13.11.5). Catalysed by homogentisate 1,2-dioxygenase: CTT31_20130.
Step 4: 4-Maleylacetoacetate <=> 4-Fumarylacetoacetate (R03181, EC 5.2.1.2). Catalysed by maleylacetoacetate isomerase: maiA (CTT31_20125).
Step 5: 4-Fumarylacetoacetate => Acetoacetate + Fumarate. Acetoacetate + Fumarate <=> 4-Fumarylacetoacetate + H2O (R01364, EC 3.7.1.2). Catalysed by fumarylacetoacetase: fahA (CTT31_14235).

Further reactions
  5-Carboxymethyl-2-hydroxymuconate <=> 5-Carboxy-2-oxohept-3-enedioate (R04379, EC 5.3.3.10). Catalysed by 5-carboxymethyl-2-hydroxymuconate isomerase: CTT31_15605.
  Succinate semialdehyde => Succinate. Succinate semialdehyde + NAD+ + H2O <=> Succinate + NADH + H+ (R00713, EC 1.2.1.16). Catalysed by succinate-semialdehyde dehydrogenase / glutarate-semialdehyde dehydrogenase: CTT31_08820, gabD (CTT31_15335).
  Succinate semialdehyde => Succinate. Succinate semialdehyde + NADP+ + H2O <=> Succinate + NADPH + H+ (R00714, EC 1.2.1.16, 1.2.1.79). Catalysed by succinate-semialdehyde dehydrogenase / glutarate-semialdehyde dehydrogenase: CTT31_08820, gabD.
  3,4-Dihydroxyphenylethyleneglycol <=> 3,4-Dihydroxymandelaldehyde. 3,4-Dihydroxyphenylethyleneglycol + NAD+ <=> 3,4-Dihydroxymandelaldehyde + NADH + H+ (R04880, EC 1.1.1.1). Catalysed by S-(hydroxymethyl)glutathione dehydrogenase / alcohol dehydrogenase: CTT31_10325; alcohol dehydrogenase, propanol-preferring: CTT31_22780.
